4-hydroxyphenylacetate degradation in an organism or community that the file does not name
Subsystem of output (mishakula-group/BioEMMA_article), a genome-scale metabolic model of an organism or community that the file does not name. It holds 4 reactions and 10 genes.

reaction | equation | compartment | EC | gene rule | PMID
rxn01202_c0: 4-hydroxy-2-oxo-heptandioate succinate semialdehyde-lyase (pyruvate-forming) | 4-Hydroxy-2-ketopimelate <=> Pyruvate + 4-Oxobutanoate | cytosol | 4.1.2.52 | BJKHBEAE_01061 or BJKHBEAE_01929 | -
rxn00509_c0: Succinate-semialdehyde:NADP+ oxidoreductase | H2O + NADP + 4-Oxobutanoate => 2 H+ + NADPH + Succinate | cytosol | 1.2.1.79 | BJKHBEAE_00715 or BJKHBEAE_02900 or BJKHBEAE_02964 or BJKHBEAE_03328 or BJKHBEAE_03393 or BJKHBEAE_03969 or BJKHBEAE_04001 or BJKHBEAE_04169 | -
rxn01203_c0: rxn01203 | 2,4-Dihydroxyhept-2-enedioate => Pyruvate + 4-Oxobutanoate | cytosol | 4.1.2.52 | BJKHBEAE_01061 or BJKHBEAE_01929 | -
rxn03055_c0: 5-carboxymethyl-2-hydroxymuconic-semialdehyde:NAD+ oxidoreductase | H2O + NAD + 5-Carboxymethyl-2-hydroxymuconic semialdehyde <=> 2 H+ + NADH + 5-Carboxymethyl-2-hydroxymuconate | cytosol | 1.2.1.60 | BJKHBEAE_00715 or BJKHBEAE_02900 or BJKHBEAE_02964 or BJKHBEAE_03328 or BJKHBEAE_03393 or BJKHBEAE_03969 or BJKHBEAE_04001 or BJKHBEAE_04169 | -